One subsystem of Prevotella_9 (cgj-tang/MAMBO_MCMC_run), a genome-scale metabolic model of an organism or community that the file does not name: 6 reactions and 4 genes.
The model file names no subsystems; reactions are grouped by the subsystem or pathway that their identifiers have in BiGG, VMH, KEGG or MetaCyc, so a group may be only a fragment of its pathway.

- ATP + Formate + Tetrahydrofolate ⇌ ADP + Phosphate + 10-Formyltetrahydrofolate in the cytosol_0. Formate:tetrahydrofolate ligase (ADP-forming) (EC 6.3.4.3), encoded by kb|g.2934.peg.334.
- H2O + 5-10-Methenyltetrahydrofolate ⇌ H+ + 10-Formyltetrahydrofolate in the cytosol_0. 5,10-Methenyltetrahydrofolate 5-hydrolase(decyclizing) (EC 3.5.4.9), encoded by ((kb|g.2934.peg.2389) and (kb|g.2934.peg.2389)) or (kb|g.2934.peg.334).
- NADP + 5-10-Methylenetetrahydrofolate ⇌ NADPH + 5-10-Methenyltetrahydrofolate in the cytosol_0. 5,10-methylenetetrahydrofolate:NADP+ oxidoreductase (EC 1.5.1.5), encoded by (kb|g.2934.peg.2389) and (kb|g.2934.peg.2389).
- ATP + 5-Formyltetrahydrofolate → ADP + Phosphate + 5-10-Methenyltetrahydrofolate in the cytosol_0. 5-Formyltetrahydrofolate cyclo-ligase (ADP-forming) (EC 6.3.3.2), encoded by kb|g.2934.peg.1472.
- NADP + Tetrahydrofolate ⇌ NADPH + H+ + Dihydrofolate in the cytosol_0. 5,6,7,8-Tetrahydrofolate:NADP+ oxidoreductase (EC 1.5.1.3), encoded by kb|g.2934.peg.1594.
- NADP + Dihydrofolate ⇌ NADPH + H+ + Folate in the cytosol_0. Dihydrofolate:NADP+ oxidoreductase (EC 1.5.1.3), encoded by kb|g.2934.peg.1594.

Subsystem: One carbon pool by folate